Path2Models BMID000000141682: Inositol phosphate metabolism
Organism: Leptospira biflexa serovar Patoc (strain Patoc 1 / Ames)
4 reactions and 4 genes.
The model assigns no subsystems; reactions are grouped by the KEGG pathway of their KEGG reaction, so a group may be only a fragment of its pathway. Arrows are two-way because the pipeline did not curate directions.

reaction | equation | compartment | EC | gene rule | PMID
D-glyceraldehyde-3-phosphate aldose-ketose-isomerase | glycerone phosphate ⇌ D-glyceraldehyde 3-phosphate | intracellular | 5.3.1.1 | LBF_2028 | -
1D-myo-Inositol 3-phosphate phosphohydrolase | H2O + 1D-myo-inositol 3-phosphate(2-) ⇌ myo-inositol + phosphate | intracellular | 3.1.3.25 | LBF_0028 or LBF_1586 or LBF_3153 | -
1D-myo-Inositol 4-phosphate phosphohydrolase | H2O + 1D-myo-inositol 4-phosphate(2-) ⇌ myo-inositol + phosphate | intracellular | 3.1.3.25 | LBF_0028 or LBF_1586 or LBF_3153 | -
1D-myo-Inositol 1-phosphate phosphohydrolase | H2O + 1D-myo-inositol 1-phosphate(2-) ⇌ myo-inositol + phosphate | intracellular | 3.1.3.25 | LBF_0028 or LBF_1586 or LBF_3153 | -